Ribosome - Clostridium acetobutylicum DSM 1731
KEGG pathway cae03010
Organism: Clostridium acetobutylicum DSM 1731 (Prokaryotes > Bacteria > Clostridia > Clostridium)
Genes are placed on KEGG's reference pathway by orthology. The organism may not use every step.
Class: Genetic Information Processing > Translation

## Genes
- SMB_r001: 16Sa ribosomal RNA [K01977]
- SMB_r004: 16Sb ribosomal RNA [K01977]
- SMB_r007: 16Sc ribosomal RNA [K01977]
- SMB_r010: 16Sd ribosomal RNA [K01977]
- SMB_r013: 16Se ribosomal RNA [K01977]
- SMB_r016: 16Sf ribosomal RNA [K01977]
- SMB_r019: 16Sg ribosomal RNA [K01977]
- SMB_r022: 16Sh ribosomal RNA [K01977]
- SMB_r025: 16Si ribosomal RNA [K01977]
- SMB_r028: 16Sj ribosomal RNA [K01977]
- SMB_r033: 16Sk ribosomal RNA [K01977]
- SMB_r002: 23Sa ribosomal RNA [K01980]
- SMB_r005: 23Sb ribosomal RNA [K01980]
- SMB_r008: 23Sc ribosomal RNA [K01980]
- SMB_r011: 23Sd ribosomal RNA [K01980]
- SMB_r014: 23Se ribosomal RNA [K01980]
- SMB_r017: 23Sf ribosomal RNA [K01980]
- SMB_r020: 23Sg ribosomal RNA [K01980]
- SMB_r023: 23Sh ribosomal RNA [K01980]
- SMB_r026: 23Si ribosomal RNA [K01980]
- SMB_r029: 23Sj ribosomal RNA [K01980]
- SMB_r032: 23Sk ribosomal RNA [K01980]
- SMB_r003: 5Sa ribosomal RNA [K01985]
- SMB_r006: 5Sb ribosomal RNA [K01985]
- SMB_r009: 5Sc ribosomal RNA [K01985]
- SMB_r012: 5Sd ribosomal RNA [K01985]
- SMB_r015: 5Se ribosomal RNA [K01985]
- SMB_r018: 5Sf ribosomal RNA [K01985]
- SMB_r021: 5Sg ribosomal RNA [K01985]
- SMB_r024: 5Sh ribosomal RNA [K01985]
- SMB_r027: 5Si ribosomal RNA [K01985]
- SMB_r030: 5Sj ribosomal RNA [K01985]
- SMB_r031: 5Sk ribosomal RNA [K01985]
- ispH (SMB_G1872): 4-hydroxy-3-methylbut-2-enyl diphosphate reductase/S1 RNA-binding domain protein [K02945]
- rpsA (SMB_G1996): ribosomal protein S1 [K02945]
- rpsB (SMB_G1812): 30S ribosomal protein S2 [K02967]
- rpsC (SMB_G3163): 30S ribosomal protein S3 [K02982]
- rpsD2 (SMB_G1503): 30S ribosomal protein S4 [K02986]
- rpsD3 (SMB_G1619): 30S ribosomal protein S4 [K02986]
- rspD1 (SMB_G3141): 30S ribosomal protein S4 [K02986]
- rpsE (SMB_G3152): 30S ribosomal protein S5 [K02988]
- rpsF (SMB_G3767): 30S ribosomal protein S6 [K02990]
- rpsG (SMB_G3174): 30S ribosomal protein S7 [K02992]
- rpsH (SMB_G3155): 30S ribosomal protein S8 [K02994]
- rpsI (SMB_G3133): 30S ribosomal protein S9 [K02996]
- rpsJ (SMB_G3170): 30S ribosomal protein S10 [K02946]
- rpsK (SMB_G3142): 30S ribosomal protein S11 [K02948]
- rpsL (SMB_G3175): 30S ribosomal protein S12 [K02950]
- rpsM (SMB_G3143): 30S ribosomal protein S13 [K02952]
- rpsZ (SMB_G3156): 30S ribosomal protein S14 [K02954]
- rpsO (SMB_G1832): 30S ribosomal protein S15 [K02956]
- rpsP (SMB_G1780): ribosomal protein S16 [K02959]
- rpsQ (SMB_G3160): 30S ribosomal protein S17 [K02961]
- rpsR (SMB_G3765): 30S ribosomal protein S18 [K02963]
- rpsS (SMB_G3165): 30S ribosomal protein S19 [K02965]
- rpsT (SMB_G1295): 30S ribosomal protein S20 [K02968]
- rpsU (SMB_G1309): 30S ribosomal protein S21 [K02970]
- rplA (SMB_G3182): 50S ribosomal protein L1 [K02863]
- rplB (SMB_G3166): 50S ribosomal protein L2 [K02886]
- rplC (SMB_G3169): 50S ribosomal protein L3 [K02906]
- rplD (SMB_G3168): 50S ribosomal protein L4 [K02926]
- rplE (SMB_G3157): 50S ribosomal protein L5 [K02931]
- rplF (SMB_G3154): 50S ribosomal protein L6 [K02933]
- SMB_G3176: ribosomal protein HS6-type [K07590]
- rplI (SMB_G3760): 50S ribosomal protein L9 [K02939]
- rplJ (SMB_G3181): 50S ribosomal protein L10 [K02864]
- rplK (SMB_G3183): 50S ribosomal protein L11 [K02867]
- rplL (SMB_G3180): ribosomal protein L7/L12 [K02935]
- rplM (SMB_G3134): 50S ribosomal protein L13 [K02871]
- rplN (SMB_G3159): 50S ribosomal protein L14 [K02874]
- rplO (SMB_G3150): 50S ribosomal protein L15 [K02876]
- rplP (SMB_G3162): 50S ribosomal protein L16 [K02878]
- rplQ (SMB_G3139): 50S ribosomal protein L17 [K02879]
- rplR (SMB_G3153): 50S ribosomal protein L18 [K02881]
- rplS (SMB_G1784): 50S ribosomal protein L19 [K02884]
- rplT (SMB_G2393): 50S ribosomal protein L20 [K02887]
- rplU (SMB_G1278): 50S ribosomal protein L21 [K02888]
- rplV (SMB_G3164): 50S ribosomal protein L22 [K02890]
- rplW (SMB_G3167): 50S ribosomal protein L23 [K02892]
- rplX (SMB_G3158): 50S ribosomal protein L24 [K02895]
- rpmA (SMB_G1280): 50S ribosomal protein L27 [K02899]
- rpmB (SMB_G1758): 50S ribosomal protein L28 [K02902]
- rpmC (SMB_G3161): ribosomal protein L29 [K02904]
- rpmD (SMB_G3151): 50S ribosomal protein L30 [K02907]
- rpmE (SMB_G2924): 50S ribosomal protein L31 [K02909]
- rpmF (SMB_G1770): 50S ribosomal protein L32 [K02911]
- rpmG (SMB_G3186): 50S ribosomal protein L33 [K02913]
- rpmH (SMB_G3782): 50S ribosomal protein L34 [K02914]
- rpmI (SMB_G2394): 50S ribosomal protein L35 [K02916]
- rpmJ (SMB_G3144): 50S ribosomal protein L36 [K02919]
